Nucleotide sugar metabolism in Escherichia coli KD2
Subsystem of AGORA2 Escherichia coli KD2, a genome-scale metabolic model of Escherichia coli KD2, version 2.01. It holds 6 reactions and 16 genes.

1. GTP:alpha-D-glucose-1-phosphate guanylyltransferase (AGPGT)
   D-Glucose 1-phosphate + GTP + H+ => GDP-glucose + Diphosphate  (cytosol)
   Genes: WP_000011618.1 or ECKD2_RS06445 or WP_001445841.1 or ECKD2_RS15080

2. CDP-3,6-dideoxy-D-glucose 2-epimerase (DDOGE)
   CDP-3,6-dideoxy-D-glucose <=> CDP-3,6-dideoxy-D-mannose  (cytosol)
   Genes: WP_000735124.1 or WP_001306792.1 or ECKD2_RS01930 or ECKD2_RS11315

3. ADP:glucose-1-phosphate adenylyltransferase (G1PAT)
   ADP + D-Glucose 1-phosphate + H+ <=> ADP alpha-D-glucoside(2-) + phosphate  (cytosol)
   Genes: WP_001090361.1

4. Glucose-1-Phosphate Thymidylyltransferase (G1PTT), EC 2.7.7.24
   dTTP + D-Glucose 1-phosphate + H+ => dTDP-glucose(2-) + Diphosphate  (cytosol)
   Genes: ECKD2_RS01945 or WP_000857549.1 or ECKD2_RS20185
   MetaNetX MNXR69063

5. DTDPglucose 4, 6-Dehydratase (TDPGDH), EC 4.2.1.46
   dTDP-glucose(2-) => dTDP-4-dehydro-6-deoxy-alpha-D-glucose(2-) + H2O  (cytosol)
   Genes: WP_000699418.1 or ECKD2_RS01955
   MetaNetX MNXR5009

6. ATP:D-ribose-5-phosphate 1-phosphotransferase (R5PPT)
   ATP + alpha-D-Ribose 5-phosphate <=> ADP + H+ + D-Ribose 1,5-bisphosphate  (cytosol)
   Genes: ECKD2_RS13570 or WP_000068076.1

Genes: WP_000011618.1, ECKD2_RS06445, WP_001445841.1, ECKD2_RS15080, WP_000735124.1, WP_001306792.1, ECKD2_RS01930, ECKD2_RS11315, WP_001090361.1, ECKD2_RS01945, WP_000857549.1, ECKD2_RS20185, ECKD2_RS13570, WP_000068076.1, WP_000699418.1, ECKD2_RS01955